Pentose Phosphate Pathway in Homo sapiens
Subsystem of Homo sapiens (cnapy-org/metabolic-pathway-maps), a genome-scale metabolic model of Homo sapiens. It holds 18 reactions and 15 genes.

1. Deoxyribokinase (DRBK), EC 2.7.1.15
   ATP + Deoxyribose → 2-Deoxy-D-ribose 5-phosphate + ADP + H+  (cytosol)
   Genes: RBKS

2. Deoxyribose-phosphate aldolase (DRPA), EC 4.1.2.4
   2-Deoxy-D-ribose 5-phosphate → Acetaldehyde + Glyceraldehyde 3-phosphate  (cytosol)

3. Transaldolase (TALA), EC 2.2.1.2
   Glyceraldehyde 3-phosphate + Sedoheptulose 7-phosphate ⇌ D-Erythrose 4-phosphate + D-Fructose 6-phosphate  (cytosol)
   Genes: TALDO1

4. Transketolase (TKT2), EC 2.2.1.1
   D-Erythrose 4-phosphate + D-Xylulose 5-phosphate ⇌ D-Fructose 6-phosphate + Glyceraldehyde 3-phosphate  (cytosol)
   Genes: TKTL2 or TKT or TKTL1

5. Transketolase (TKT1), EC 2.2.1.1
   Alpha-D-Ribose 5-phosphate + D-Xylulose 5-phosphate ⇌ Glyceraldehyde 3-phosphate + Sedoheptulose 7-phosphate  (cytosol)
   Genes: TKTL2 or TKT or TKTL1

6. Glucose-6-phosphate dehydrogenase, endoplasmic reticulum (G6PDH1er_copy1), EC 1.1.1.363, 1.1.1.388
   D-Glucose 6-phosphate + Nicotinamide adenine dinucleotide → 6-phospho-D-glucono-1,5-lactone + H+ + Nicotinamide adenine dinucleotide - reduced  (endoplasmic reticulum)
   Genes: H6PD

7. Glucose-6-phosphate dehydrogenase, endoplasmic reticulum (G6PDH1er_copy2), EC 1.1.1.363, 1.1.1.388
   D-Glucose 6-phosphate + Nicotinamide adenine dinucleotide ⇌ 6-phospho-D-glucono-1,5-lactone + H+ + Nicotinamide adenine dinucleotide - reduced  (endoplasmic reticulum)
   Genes: H6PD

8. Glucose 6 phosphate dehydrogenase  endoplasmic reticulum (G6PDH2er), EC 1.1.1.363, 1.1.1.49
   D-Glucose 6-phosphate + Nicotinamide adenine dinucleotide phosphate ⇌ 6-phospho-D-glucono-1,5-lactone + H+ + Nicotinamide adenine dinucleotide phosphate - reduced  (endoplasmic reticulum)
   Genes: H6PD

9. 6-phosphogluconolactonase, endoplasmic reticulum (PGLer), EC 3.1.1.31
   6-phospho-D-glucono-1,5-lactone + H2O → 6-Phospho-D-gluconate + H+  (endoplasmic reticulum)
   Genes: H6PD

10. Phosphogluconate dehydrogenase, endoplasmic reticulum (GNDer), EC 1.1.1.351, 1.1.1.44
   6-Phospho-D-gluconate + Nicotinamide adenine dinucleotide phosphate → CO2 + Nicotinamide adenine dinucleotide phosphate - reduced + D-Ribulose 5-phosphate  (endoplasmic reticulum)

11. Glucose 6-phosphate dehydrogenase (G6PDH2r), EC 1.1.1.363, 1.1.1.49
   D-Glucose 6-phosphate + Nicotinamide adenine dinucleotide phosphate ⇌ 6-phospho-D-glucono-1,5-lactone + H+ + Nicotinamide adenine dinucleotide phosphate - reduced  (cytosol)
   Genes: G6PD

12. 6-phosphogluconolactonase (PGL), EC 3.1.1.31
   6-phospho-D-glucono-1,5-lactone + H2O → 6-Phospho-D-gluconate + H+  (cytosol)
   Genes: PGLS

13. Phosphogluconate dehydrogenase (GND), EC 1.1.1.351, 1.1.1.44
   6-Phospho-D-gluconate + Nicotinamide adenine dinucleotide phosphate → CO2 + Nicotinamide adenine dinucleotide phosphate - reduced + D-Ribulose 5-phosphate  (cytosol)
   Genes: PGD

14. Ribulose 5-phosphate 3-epimerase (RPE), EC 5.1.3.1
   D-Ribulose 5-phosphate ⇌ D-Xylulose 5-phosphate  (cytosol)
   Genes: RPE or RPE

15. Ribose-5-phosphate isomerase (RPI), EC 5.3.1.6
   Alpha-D-Ribose 5-phosphate ⇌ D-Ribulose 5-phosphate  (cytosol)
   Genes: RPIA

16. Phosphopentomutase (PPM), EC 5.4.2, 5.4.2.2, 5.4.2.7
   Alpha-D-Ribose 1-phosphate ⇌ Alpha-D-Ribose 5-phosphate  (cytosol)
   Genes: PGM1

17. Phosphoribosylpyrophosphate synthetase (PRPPS), EC 2.7.6.1
   ATP + Alpha-D-Ribose 5-phosphate ⇌ AMP + H+ + 5-Phospho-alpha-D-ribose 1-diphosphate  (cytosol)
   Genes: PRPS1L1 or PRPS1L1 or PRPS1 or PRPS2

18. Ribokinase (RBK), EC 2.7.1.15
   ATP + D-Ribose → ADP + H+ + Alpha-D-Ribose 5-phosphate  (cytosol)
   Genes: RBKS

Genes: RBKS, H6PD, G6PD, PGD, PGLS, PGM1, PRPS1L1, PRPS1, PRPS2, RPE, RPIA, TALDO1, TKTL2, TKT, TKTL1